modelKMX_Insulin (edkerk/pcSecYeastSpecies): Transport (part 59 of 103)
Organism: an organism or community that the file does not name
21468 reactions and 269 genes.
The model file names no subsystems; reactions are grouped by the subsystem or pathway that their identifiers have in BiGG, VMH, KEGG or MetaCyc, so a group may be only a fragment of its pathway.

reaction | equation | compartment | EC | gene rule | PMID
KLMA_50001_M9_Survaliancecplx formation of misfoled protein_Yos9p_Hrd1p_Hrd3p | 8 Ubiquitin for Transfer [cytoplasm] + KLMA_50001_M9_misf_G5 [endoplasmic reticulum] → 8 Ubiquitin [cytoplasm] + KLMA 50001 M9 misf G6 [cytoplasm] | several | - | - | -
KLMA 50001 M9 ERAD sec Dsk2p Rad23p Png1p Uba1p complex | KLMA 50001 M9 misf G6 [cytoplasm] → 6 N-acetyl-alpha-D-glucosamine 1-phosphate [cytoplasm] + 21 D-mannose [endoplasmic reticulum] + KLMA 50001 misfolding [cytoplasm] | several | - | - | -
KLMA 50001 M8 GNG G4 mature LDSV Arf1p Sec3p Sec5p Sec6p Sec8p Sec10p Sec15p Exo70p Exo84p Sec4p Chc1p Clc1p | H2O [cytoplasm] + GTP [cytoplasm] + KLMA 50001 M8 GNG G4 mature[Golgi] [Golgi] → H+ [cytoplasm] + phosphate [cytoplasm] + GDP [cytoplasm] + KLMA_50001_folding [cell envelope] | several | - | - | -
r_1415_11_fwd_complex_formation | KLMA_50001_folding [cell envelope] → r 1415 11 fwd complex [cytoplasm] | several | - | - | -
r_1415_11_rvs_complex_formation | KLMA_50001_folding [cell envelope] → r 1415 11 rvs complex [cytoplasm] | several | - | - | -
r_1425_8_fwd_complex_formation | KLMA_50001_folding [cell envelope] → r 1425 8 fwd complex [cytoplasm] | several | - | - | -
r_1425_8_rvs_complex_formation | KLMA_50001_folding [cell envelope] → r 1425 8 rvs complex [cytoplasm] | several | - | - | -
r_1435_11_fwd_complex_formation | KLMA_50001_folding [cell envelope] → r 1435 11 fwd complex [cytoplasm] | several | - | - | -
r_1435_11_rvs_complex_formation | KLMA_50001_folding [cell envelope] → r 1435 11 rvs complex [cytoplasm] | several | - | - | -
r_1436_11_fwd_complex_formation | KLMA_50001_folding [cell envelope] → r 1436 11 fwd complex [cytoplasm] | several | - | - | -
r_1436_11_rvs_complex_formation | KLMA_50001_folding [cell envelope] → r 1436 11 rvs complex [cytoplasm] | several | - | - | -
r_1441_11_fwd_complex_formation | KLMA_50001_folding [cell envelope] → r 1441 11 fwd complex [cytoplasm] | several | - | - | -
r_1441_11_rvs_complex_formation | KLMA_50001_folding [cell envelope] → r 1441 11 rvs complex [cytoplasm] | several | - | - | -
r_1452_8_fwd_complex_formation | KLMA_50001_folding [cell envelope] → r 1452 8 fwd complex [cytoplasm] | several | - | - | -
r_1452_8_rvs_complex_formation | KLMA_50001_folding [cell envelope] → r 1452 8 rvs complex [cytoplasm] | several | - | - | -
r_1453_11_fwd_complex_formation | KLMA_50001_folding [cell envelope] → r 1453 11 fwd complex [cytoplasm] | several | - | - | -
r_1453_11_rvs_complex_formation | KLMA_50001_folding [cell envelope] → r 1453 11 rvs complex [cytoplasm] | several | - | - | -
r_1455_7_fwd_complex_formation | KLMA_50001_folding [cell envelope] → r 1455 7 fwd complex [cytoplasm] | several | - | - | -
r_1455_7_rvs_complex_formation | KLMA_50001_folding [cell envelope] → r 1455 7 rvs complex [cytoplasm] | several | - | - | -
r_1457_7_fwd_complex_formation | KLMA_50001_folding [cell envelope] → r 1457 7 fwd complex [cytoplasm] | several | - | - | -
r_1457_7_rvs_complex_formation | KLMA_50001_folding [cell envelope] → r 1457 7 rvs complex [cytoplasm] | several | - | - | -
r_1458_11_fwd_complex_formation | KLMA_50001_folding [cell envelope] → r 1458 11 fwd complex [cytoplasm] | several | - | - | -
r_1458_11_rvs_complex_formation | KLMA_50001_folding [cell envelope] → r 1458 11 rvs complex [cytoplasm] | several | - | - | -
r_1459_11_fwd_complex_formation | KLMA_50001_folding [cell envelope] → r 1459 11 fwd complex [cytoplasm] | several | - | - | -
r_1459_11_rvs_complex_formation | KLMA_50001_folding [cell envelope] → r 1459 11 rvs complex [cytoplasm] | several | - | - | -
r_1460_12_fwd_complex_formation | KLMA_50001_folding [cell envelope] → r 1460 12 fwd complex [cytoplasm] | several | - | - | -
r_1460_12_rvs_complex_formation | KLMA_50001_folding [cell envelope] → r 1460 12 rvs complex [cytoplasm] | several | - | - | -
r_1464_12_fwd_complex_formation | KLMA_50001_folding [cell envelope] → r 1464 12 fwd complex [cytoplasm] | several | - | - | -
r_1464_12_rvs_complex_formation | KLMA_50001_folding [cell envelope] → r 1464 12 rvs complex [cytoplasm] | several | - | - | -
r_1465_11_fwd_complex_formation | KLMA_50001_folding [cell envelope] → r 1465 11 fwd complex [cytoplasm] | several | - | - | -
r_1465_11_rvs_complex_formation | KLMA_50001_folding [cell envelope] → r 1465 11 rvs complex [cytoplasm] | several | - | - | -
r_1467_8_fwd_complex_formation | KLMA_50001_folding [cell envelope] → r 1467 8 fwd complex [cytoplasm] | several | - | - | -
r_1467_8_rvs_complex_formation | KLMA_50001_folding [cell envelope] → r 1467 8 rvs complex [cytoplasm] | several | - | - | -
r_1468_11_fwd_complex_formation | KLMA_50001_folding [cell envelope] → r 1468 11 fwd complex [cytoplasm] | several | - | - | -
r_1468_11_rvs_complex_formation | KLMA_50001_folding [cell envelope] → r 1468 11 rvs complex [cytoplasm] | several | - | - | -
r_1469_11_fwd_complex_formation | KLMA_50001_folding [cell envelope] → r 1469 11 fwd complex [cytoplasm] | several | - | - | -
r_1469_11_rvs_complex_formation | KLMA_50001_folding [cell envelope] → r 1469 11 rvs complex [cytoplasm] | several | - | - | -
r_1471_11_fwd_complex_formation | KLMA_50001_folding [cell envelope] → r 1471 11 fwd complex [cytoplasm] | several | - | - | -
r_1471_11_rvs_complex_formation | KLMA_50001_folding [cell envelope] → r 1471 11 rvs complex [cytoplasm] | several | - | - | -
r_1472_11_fwd_complex_formation | KLMA_50001_folding [cell envelope] → r 1472 11 fwd complex [cytoplasm] | several | - | - | -
r_1472_11_rvs_complex_formation | KLMA_50001_folding [cell envelope] → r 1472 11 rvs complex [cytoplasm] | several | - | - | -
r_1473_11_fwd_complex_formation | KLMA_50001_folding [cell envelope] → r 1473 11 fwd complex [cytoplasm] | several | - | - | -
r_1473_11_rvs_complex_formation | KLMA_50001_folding [cell envelope] → r 1473 11 rvs complex [cytoplasm] | several | - | - | -
r_1474_11_fwd_complex_formation | KLMA_50001_folding [cell envelope] → r 1474 11 fwd complex [cytoplasm] | several | - | - | -
r_1474_11_rvs_complex_formation | KLMA_50001_folding [cell envelope] → r 1474 11 rvs complex [cytoplasm] | several | - | - | -
r_1475_11_fwd_complex_formation | KLMA_50001_folding [cell envelope] → r 1475 11 fwd complex [cytoplasm] | several | - | - | -
r_1475_11_rvs_complex_formation | KLMA_50001_folding [cell envelope] → r 1475 11 rvs complex [cytoplasm] | several | - | - | -
r_1478_15_fwd_complex_formation | KLMA_50001_folding [cell envelope] → r 1478 15 fwd complex [cytoplasm] | several | - | - | -
r_1478_15_rvs_complex_formation | KLMA_50001_folding [cell envelope] → r 1478 15 rvs complex [cytoplasm] | several | - | - | -
r_1479_11_fwd_complex_formation | KLMA_50001_folding [cell envelope] → r 1479 11 fwd complex [cytoplasm] | several | - | - | -
r_1479_11_rvs_complex_formation | KLMA_50001_folding [cell envelope] → r 1479 11 rvs complex [cytoplasm] | several | - | - | -
r_1489_11_complex_formation | KLMA_50001_folding [cell envelope] → r 1489 11 complex [cytoplasm] | several | - | - | -
r_1490_13_fwd_complex_formation | KLMA_50001_folding [cell envelope] → r 1490 13 fwd complex [cytoplasm] | several | - | - | -
Importing KLMA_50012 into m | KLMA 50012 peptide [cytoplasm] → KLMA 50012 peptide [mitochondrion] | several | - | - | -
export KLMA_50012 subunit from m | KLMA 50012 subunit [mitochondrion] → KLMA 50012 subunit [cytoplasm] | several | - | - | -
KLMA_50020 Signal peptidase | H2O [cytoplasm] + KLMA 50020 translocate 3 [cytoplasm] → KLMA_50020 [endoplasmic reticulum] + KLMA_50020_sp [endoplasmic reticulum] | several | - | - | -
KLMA_50020_ERNG_NG_OSTC_complex ER N-glycosylation | 7 Glucose(3)Mannose(9)GlucoseNAc(2)-PP-dolichol [endoplasmic reticulum] + KLMA_50020 [endoplasmic reticulum] → 7 dolichyl phosphate[endoplasmic reticulum] + KLMA_50020_G3M9 [endoplasmic reticulum] | several | - | - | -
KLMA_50020_export sp to cytosol | KLMA_50020_sp [endoplasmic reticulum] → KLMA 50020 sp [cytoplasm] | several | - | - | -
KLMA_50020_M9_Survaliancecplx formation of misfoled protein_Yos9p_Hrd1p_Hrd3p | 8 Ubiquitin for Transfer [cytoplasm] + KLMA_50020_M9_misf_G5 [endoplasmic reticulum] → 8 Ubiquitin [cytoplasm] + KLMA 50020 M9 misf G6 [cytoplasm] | several | - | - | -
KLMA 50020 M9 ERAD sec Dsk2p Rad23p Png1p Uba1p complex | KLMA 50020 M9 misf G6 [cytoplasm] → 14 N-acetyl-alpha-D-glucosamine 1-phosphate [cytoplasm] + 49 D-mannose [endoplasmic reticulum] + KLMA 50020 misfolding [cytoplasm] | several | - | - | -
KLMA 50020 M8 GNG G4 mature LDSV Arf1p Sec3p Sec5p Sec6p Sec8p Sec10p Sec15p Exo70p Exo84p Sec4p Chc1p Clc1p | H2O [cytoplasm] + GTP [cytoplasm] + KLMA 50020 M8 GNG G4 mature[Golgi] [Golgi] → H+ [cytoplasm] + phosphate [cytoplasm] + GDP [cytoplasm] + KLMA_50020_folding [cell envelope] | several | - | - | -
r_1176_3_fwd_complex_formation | KLMA_50020_folding [cell envelope] → r 1176 3 fwd complex [cytoplasm] | several | - | - | -
r_1176_3_rvs_complex_formation | KLMA_50020_folding [cell envelope] → r 1176 3 rvs complex [cytoplasm] | several | - | - | -
KLMA_50032 Signal peptidase | H2O [cytoplasm] + KLMA 50032 translocate 3 [cytoplasm] → KLMA_50032 [endoplasmic reticulum] + KLMA_50032_sp [endoplasmic reticulum] | several | - | - | -
KLMA_50032_OG_EROG_Pmt2p_Pmt5p_Pmt1p_Pmt6p_Pmt4p_Pmt3p_complex ER O-glycosylation | dolichyl D-mannosyl phosphate [endoplasmic reticulum] + KLMA_50032 [endoplasmic reticulum] → dolichyl phosphate[endoplasmic reticulum] + KLMA_50032_OG_M1 [endoplasmic reticulum] | several | - | - | -
KLMA_50032_OG_M1_ERNG_NG_OSTC_complex ER N-glycosylation | 2 Glucose(3)Mannose(9)GlucoseNAc(2)-PP-dolichol [endoplasmic reticulum] + KLMA_50032_OG_M1 [endoplasmic reticulum] → 2 dolichyl phosphate[endoplasmic reticulum] + KLMA_50032_OG_M1_G3M9 [endoplasmic reticulum] | several | - | - | -
KLMA_50032_export sp to cytosol | KLMA_50032_sp [endoplasmic reticulum] → KLMA 50032 sp [cytoplasm] | several | - | - | -
KLMA_50032_OG_M1_M9_Survaliancecplx formation of misfoled protein_Yos9p_Hrd1p_Hrd3p | 8 Ubiquitin for Transfer [cytoplasm] + KLMA_50032_OG_M1_M9_misf_G5 [endoplasmic reticulum] → 8 Ubiquitin [cytoplasm] + KLMA 50032 OG M1 M9 misf G6 [cytoplasm] | several | - | - | -
KLMA 50032 OG M1 M9 ERAD sec Dsk2p Rad23p Png1p Uba1p complex | KLMA 50032 OG M1 M9 misf G6 [cytoplasm] → 4 N-acetyl-alpha-D-glucosamine 1-phosphate [cytoplasm] + 15 D-mannose [endoplasmic reticulum] + KLMA 50032 misfolding [cytoplasm] | several | - | - | -
KLMA 50032 OG M1 M8 GNG G4 GOG G2 mature LDSV Arf1p Sec3p Sec5p Sec6p Sec8p Sec10p Sec15p Exo70p Exo84p Sec4p Chc1p Clc1p | H2O [cytoplasm] + GTP [cytoplasm] + KLMA 50032 OG M1 M8 GNG G4 GOG G2 mature[Golgi] [Golgi] → H+ [cytoplasm] + phosphate [cytoplasm] + GDP [cytoplasm] + KLMA_50032_folding [cell envelope] | several | - | - | -
r_1321_4_fwd_complex_formation | KLMA_50032_folding [cell envelope] → r 1321 4 fwd complex [cytoplasm] | several | - | - | -
r_1321_4_rvs_complex_formation | KLMA_50032_folding [cell envelope] → r 1321 4 rvs complex [cytoplasm] | several | - | - | -
r_1323_4_fwd_complex_formation | KLMA_50032_folding [cell envelope] → r 1323 4 fwd complex [cytoplasm] | several | - | - | -
r_1323_4_rvs_complex_formation | KLMA_50032_folding [cell envelope] → r 1323 4 rvs complex [cytoplasm] | several | - | - | -
r_1324_4_fwd_complex_formation | KLMA_50032_folding [cell envelope] → r 1324 4 fwd complex [cytoplasm] | several | - | - | -
r_1324_4_rvs_complex_formation | KLMA_50032_folding [cell envelope] → r 1324 4 rvs complex [cytoplasm] | several | - | - | -
r_1326_4_fwd_complex_formation | KLMA_50032_folding [cell envelope] → r 1326 4 fwd complex [cytoplasm] | several | - | - | -
r_1326_4_rvs_complex_formation | KLMA_50032_folding [cell envelope] → r 1326 4 rvs complex [cytoplasm] | several | - | - | -
r_1331_4_fwd_complex_formation | KLMA_50032_folding [cell envelope] → r 1331 4 fwd complex [cytoplasm] | several | - | - | -
r_1331_4_rvs_complex_formation | KLMA_50032_folding [cell envelope] → r 1331 4 rvs complex [cytoplasm] | several | - | - | -
r_1334_4_fwd_complex_formation | KLMA_50032_folding [cell envelope] → r 1334 4 fwd complex [cytoplasm] | several | - | - | -
r_1334_4_rvs_complex_formation | KLMA_50032_folding [cell envelope] → r 1334 4 rvs complex [cytoplasm] | several | - | - | -
r_1335_4_fwd_complex_formation | KLMA_50032_folding [cell envelope] → r 1335 4 fwd complex [cytoplasm] | several | - | - | -
r_1335_4_rvs_complex_formation | KLMA_50032_folding [cell envelope] → r 1335 4 rvs complex [cytoplasm] | several | - | - | -
r_1336_4_fwd_complex_formation | KLMA_50032_folding [cell envelope] → r 1336 4 fwd complex [cytoplasm] | several | - | - | -
r_1336_4_rvs_complex_formation | KLMA_50032_folding [cell envelope] → r 1336 4 rvs complex [cytoplasm] | several | - | - | -
r_1337_4_fwd_complex_formation | KLMA_50032_folding [cell envelope] → r 1337 4 fwd complex [cytoplasm] | several | - | - | -
r_1337_4_rvs_complex_formation | KLMA_50032_folding [cell envelope] → r 1337 4 rvs complex [cytoplasm] | several | - | - | -
r_1338_4_fwd_complex_formation | KLMA_50032_folding [cell envelope] → r 1338 4 fwd complex [cytoplasm] | several | - | - | -
r_1338_4_rvs_complex_formation | KLMA_50032_folding [cell envelope] → r 1338 4 rvs complex [cytoplasm] | several | - | - | -
r_1339_4_fwd_complex_formation | KLMA_50032_folding [cell envelope] → r 1339 4 fwd complex [cytoplasm] | several | - | - | -
r_1339_4_rvs_complex_formation | KLMA_50032_folding [cell envelope] → r 1339 4 rvs complex [cytoplasm] | several | - | - | -
r_1343_4_fwd_complex_formation | KLMA_50032_folding [cell envelope] → r 1343 4 fwd complex [cytoplasm] | several | - | - | -
r_1343_4_rvs_complex_formation | KLMA_50032_folding [cell envelope] → r 1343 4 rvs complex [cytoplasm] | several | - | - | -
r_1344_4_fwd_complex_formation | KLMA_50032_folding [cell envelope] → r 1344 4 fwd complex [cytoplasm] | several | - | - | -
r_1344_4_rvs_complex_formation | KLMA_50032_folding [cell envelope] → r 1344 4 rvs complex [cytoplasm] | several | - | - | -
r_1350_4_fwd_complex_formation | KLMA_50032_folding [cell envelope] → r 1350 4 fwd complex [cytoplasm] | several | - | - | -
r_1350_4_rvs_complex_formation | KLMA_50032_folding [cell envelope] → r 1350 4 rvs complex [cytoplasm] | several | - | - | -
r_1355_4_fwd_complex_formation | KLMA_50032_folding [cell envelope] → r 1355 4 fwd complex [cytoplasm] | several | - | - | -
r_1355_4_rvs_complex_formation | KLMA_50032_folding [cell envelope] → r 1355 4 rvs complex [cytoplasm] | several | - | - | -
r_1380_4_fwd_complex_formation | KLMA_50032_folding [cell envelope] → r 1380 4 fwd complex [cytoplasm] | several | - | - | -
r_1380_4_rvs_complex_formation | KLMA_50032_folding [cell envelope] → r 1380 4 rvs complex [cytoplasm] | several | - | - | -
r_1381_4_fwd_complex_formation | KLMA_50032_folding [cell envelope] → r 1381 4 fwd complex [cytoplasm] | several | - | - | -
r_1381_4_rvs_complex_formation | KLMA_50032_folding [cell envelope] → r 1381 4 rvs complex [cytoplasm] | several | - | - | -
r_1382_5_fwd_complex_formation | KLMA_50032_folding [cell envelope] → r 1382 5 fwd complex [cytoplasm] | several | - | - | -
r_1382_5_rvs_complex_formation | KLMA_50032_folding [cell envelope] → r 1382 5 rvs complex [cytoplasm] | several | - | - | -
r_1390_4_fwd_complex_formation | KLMA_50032_folding [cell envelope] → r 1390 4 fwd complex [cytoplasm] | several | - | - | -
r_1390_4_rvs_complex_formation | KLMA_50032_folding [cell envelope] → r 1390 4 rvs complex [cytoplasm] | several | - | - | -
r_1392_4_fwd_complex_formation | KLMA_50032_folding [cell envelope] → r 1392 4 fwd complex [cytoplasm] | several | - | - | -
r_1392_4_rvs_complex_formation | KLMA_50032_folding [cell envelope] → r 1392 4 rvs complex [cytoplasm] | several | - | - | -
r_1395_4_fwd_complex_formation | KLMA_50032_folding [cell envelope] → r 1395 4 fwd complex [cytoplasm] | several | - | - | -
r_1395_4_rvs_complex_formation | KLMA_50032_folding [cell envelope] → r 1395 4 rvs complex [cytoplasm] | several | - | - | -
r_1398_4_fwd_complex_formation | KLMA_50032_folding [cell envelope] → r 1398 4 fwd complex [cytoplasm] | several | - | - | -
r_1398_4_rvs_complex_formation | KLMA_50032_folding [cell envelope] → r 1398 4 rvs complex [cytoplasm] | several | - | - | -
r_1426_4_fwd_complex_formation | KLMA_50032_folding [cell envelope] → r 1426 4 fwd complex [cytoplasm] | several | - | - | -
r_1426_4_rvs_complex_formation | KLMA_50032_folding [cell envelope] → r 1426 4 rvs complex [cytoplasm] | several | - | - | -
r_1434_4_fwd_complex_formation | KLMA_50032_folding [cell envelope] → r 1434 4 fwd complex [cytoplasm] | several | - | - | -
r_1434_4_rvs_complex_formation | KLMA_50032_folding [cell envelope] → r 1434 4 rvs complex [cytoplasm] | several | - | - | -
r_1562_4_fwd_complex_formation | KLMA_50032_folding [cell envelope] → r 1562 4 fwd complex [cytoplasm] | several | - | - | -
r_1562_4_rvs_complex_formation | KLMA_50032_folding [cell envelope] → r 1562 4 rvs complex [cytoplasm] | several | - | - | -
KLMA_50040_Post_translation_PSTA_sec_BIP_NEFS_complex | 15 ATP [cytoplasm] + 15 H2O [cytoplasm] + KLMA 50040 translocate 3 [cytoplasm] → 15 H+ [cytoplasm] + 15 ADP [cytoplasm] + 15 phosphate [cytoplasm] + KLMA_50040 [endoplasmic reticulum] | several | - | - | -
KLMA_50040_Survaliancecplx formation of misfoled protein_Yos9p_Hrd1p_Hrd3p | 8 Ubiquitin for Transfer [cytoplasm] + KLMA_50040_misf_G5 [endoplasmic reticulum] → 8 Ubiquitin [cytoplasm] + KLMA 50040 misf G6 [cytoplasm] | several | - | - | -
KLMA 50040 mature LDSV Arf1p Sec3p Sec5p Sec6p Sec8p Sec10p Sec15p Exo70p Exo84p Sec4p Chc1p Clc1p | H2O [cytoplasm] + GTP [cytoplasm] + KLMA 50040 mature[Golgi] [Golgi] → H+ [cytoplasm] + phosphate [cytoplasm] + GDP [cytoplasm] + KLMA_50040_folding [cell envelope] | several | - | - | -
r_1318_1_complex_formation | KLMA_50040_folding [cell envelope] → r 1318 1 complex [cytoplasm] | several | - | - | -
r_1319_1_fwd_complex_formation | KLMA_50040_folding [cell envelope] → r 1319 1 fwd complex [cytoplasm] | several | - | - | -
r_1319_1_rvs_complex_formation | KLMA_50040_folding [cell envelope] → r 1319 1 rvs complex [cytoplasm] | several | - | - | -
r_1322_1_complex_formation | KLMA_50040_folding [cell envelope] → r 1322 1 complex [cytoplasm] | several | - | - | -
r_1327_1_complex_formation | KLMA_50040_folding [cell envelope] → r 1327 1 complex [cytoplasm] | several | - | - | -
r_1330_1_complex_formation | KLMA_50040_folding [cell envelope] → r 1330 1 complex [cytoplasm] | several | - | - | -
r_1332_1_complex_formation | KLMA_50040_folding [cell envelope] → r 1332 1 complex [cytoplasm] | several | - | - | -
r_1340_1_complex_formation | KLMA_50040_folding [cell envelope] → r 1340 1 complex [cytoplasm] | several | - | - | -
r_1342_1_complex_formation | KLMA_50040_folding [cell envelope] → r 1342 1 complex [cytoplasm] | several | - | - | -
r_1345_1_complex_formation | KLMA_50040_folding [cell envelope] → r 1345 1 complex [cytoplasm] | several | - | - | -
r_1346_1_fwd_complex_formation | KLMA_50040_folding [cell envelope] → r 1346 1 fwd complex [cytoplasm] | several | - | - | -
r_1346_1_rvs_complex_formation | KLMA_50040_folding [cell envelope] → r 1346 1 rvs complex [cytoplasm] | several | - | - | -
r_1354_1_complex_formation | KLMA_50040_folding [cell envelope] → r 1354 1 complex [cytoplasm] | several | - | - | -
r_1356_1_complex_formation | KLMA_50040_folding [cell envelope] → r 1356 1 complex [cytoplasm] | several | - | - | -
r_1357_1_complex_formation | KLMA_50040_folding [cell envelope] → r 1357 1 complex [cytoplasm] | several | - | - | -
r_1359_1_complex_formation | KLMA_50040_folding [cell envelope] → r 1359 1 complex [cytoplasm] | several | - | - | -
r_1361_1_complex_formation | KLMA_50040_folding [cell envelope] → r 1361 1 complex [cytoplasm] | several | - | - | -
r_1362_1_complex_formation | KLMA_50040_folding [cell envelope] → r 1362 1 complex [cytoplasm] | several | - | - | -
r_1363_1_complex_formation | KLMA_50040_folding [cell envelope] → r 1363 1 complex [cytoplasm] | several | - | - | -
r_1364_1_complex_formation | KLMA_50040_folding [cell envelope] → r 1364 1 complex [cytoplasm] | several | - | - | -
r_1365_1_complex_formation | KLMA_50040_folding [cell envelope] → r 1365 1 complex [cytoplasm] | several | - | - | -
r_1367_1_complex_formation | KLMA_50040_folding [cell envelope] → r 1367 1 complex [cytoplasm] | several | - | - | -
r_1368_1_complex_formation | KLMA_50040_folding [cell envelope] → r 1368 1 complex [cytoplasm] | several | - | - | -
r_1369_1_complex_formation | KLMA_50040_folding [cell envelope] → r 1369 1 complex [cytoplasm] | several | - | - | -
r_1370_1_complex_formation | KLMA_50040_folding [cell envelope] → r 1370 1 complex [cytoplasm] | several | - | - | -
r_1371_1_complex_formation | KLMA_50040_folding [cell envelope] → r 1371 1 complex [cytoplasm] | several | - | - | -
r_1373_1_complex_formation | KLMA_50040_folding [cell envelope] → r 1373 1 complex [cytoplasm] | several | - | - | -
r_1374_1_complex_formation | KLMA_50040_folding [cell envelope] → r 1374 1 complex [cytoplasm] | several | - | - | -
r_1375_1_complex_formation | KLMA_50040_folding [cell envelope] → r 1375 1 complex [cytoplasm] | several | - | - | -
r_1376_1_complex_formation | KLMA_50040_folding [cell envelope] → r 1376 1 complex [cytoplasm] | several | - | - | -
r_1377_1_complex_formation | KLMA_50040_folding [cell envelope] → r 1377 1 complex [cytoplasm] | several | - | - | -
r_1378_1_complex_formation | KLMA_50040_folding [cell envelope] → r 1378 1 complex [cytoplasm] | several | - | - | -
r_1379_1_complex_formation | KLMA_50040_folding [cell envelope] → r 1379 1 complex [cytoplasm] | several | - | - | -
r_1401_1_complex_formation | KLMA_50040_folding [cell envelope] → r 1401 1 complex [cytoplasm] | several | - | - | -
r_1402_1_complex_formation | KLMA_50040_folding [cell envelope] → r 1402 1 complex [cytoplasm] | several | - | - | -
r_1403_1_complex_formation | KLMA_50040_folding [cell envelope] → r 1403 1 complex [cytoplasm] | several | - | - | -
r_1559_1_complex_formation | KLMA_50040_folding [cell envelope] → r 1559 1 complex [cytoplasm] | several | - | - | -
r_1560_1_complex_formation | KLMA_50040_folding [cell envelope] → r 1560 1 complex [cytoplasm] | several | - | - | -
KLMA_50049_Post_translation_PSTA_sec_BIP_NEFS_complex | 15 ATP [cytoplasm] + 15 H2O [cytoplasm] + KLMA 50049 translocate 3 [cytoplasm] → 15 H+ [cytoplasm] + 15 ADP [cytoplasm] + 15 phosphate [cytoplasm] + KLMA_50049 [endoplasmic reticulum] | several | - | - | -
KLMA_50049_Survaliancecplx formation of misfoled protein_Yos9p_Hrd1p_Hrd3p | 8 Ubiquitin for Transfer [cytoplasm] + KLMA_50049_misf_G5 [endoplasmic reticulum] → 8 Ubiquitin [cytoplasm] + KLMA 50049 misf G6 [cytoplasm] | several | - | - | -
KLMA 50049 mature LDSV Arf1p Sec3p Sec5p Sec6p Sec8p Sec10p Sec15p Exo70p Exo84p Sec4p Chc1p Clc1p | H2O [cytoplasm] + GTP [cytoplasm] + KLMA 50049 mature[Golgi] [Golgi] → H+ [cytoplasm] + phosphate [cytoplasm] + GDP [cytoplasm] + KLMA_50049_folding [cell envelope] | several | - | - | -
r_1394_8_fwd_complex_formation | KLMA_50049_folding [cell envelope] → r 1394 8 fwd complex [cytoplasm] | several | - | - | -
r_1394_8_rvs_complex_formation | KLMA_50049_folding [cell envelope] → r 1394 8 rvs complex [cytoplasm] | several | - | - | -
r_1396_4_complex_formation | KLMA_50049_folding [cell envelope] → r 1396 4 complex [cytoplasm] | several | - | - | -
r_1404_4_complex_formation | KLMA_50049_folding [cell envelope] → r 1404 4 complex [cytoplasm] | several | - | - | -
Importing KLMA_50050 into m | KLMA 50050 peptide [cytoplasm] → KLMA 50050 peptide [mitochondrion] | several | - | - | -
export KLMA_50050 subunit from m | KLMA 50050 subunit [mitochondrion] → KLMA 50050 subunit [cytoplasm] | several | - | - | -
KLMA_50065 Signal peptidase | H2O [cytoplasm] + KLMA 50065 translocate 3 [cytoplasm] → KLMA_50065 [endoplasmic reticulum] + KLMA_50065_sp [endoplasmic reticulum] | several | - | - | -
KLMA_50065_export sp to cytosol | KLMA_50065_sp [endoplasmic reticulum] → KLMA 50065 sp [cytoplasm] | several | - | - | -
KLMA_50065_Survaliancecplx formation of misfoled protein_Yos9p_Hrd1p_Hrd3p | 8 Ubiquitin for Transfer [cytoplasm] + KLMA_50065_misf_G5 [endoplasmic reticulum] → 8 Ubiquitin [cytoplasm] + KLMA 50065 misf G6 [cytoplasm] | several | - | - | -
KLMA 50065 mature LDSV Arf1p Sec3p Sec5p Sec6p Sec8p Sec10p Sec15p Exo70p Exo84p Sec4p Chc1p Clc1p | H2O [cytoplasm] + GTP [cytoplasm] + KLMA 50065 mature[Golgi] [Golgi] → H+ [cytoplasm] + phosphate [cytoplasm] + GDP [cytoplasm] + KLMA_50065_folding [cell envelope] | several | - | - | -
r_1584_5_fwd_complex_formation | KLMA_50065_folding [cell envelope] → r 1584 5 fwd complex [cytoplasm] | several | - | - | -
r_1584_5_rvs_complex_formation | KLMA_50065_folding [cell envelope] → r 1584 5 rvs complex [cytoplasm] | several | - | - | -
r_1643_5_fwd_complex_formation | KLMA_50065_folding [cell envelope] → r 1643 5 fwd complex [cytoplasm] | several | - | - | -
r_1643_5_rvs_complex_formation | KLMA_50065_folding [cell envelope] → r 1643 5 rvs complex [cytoplasm] | several | - | - | -
KLMA_50071 Signal peptidase | H2O [cytoplasm] + KLMA 50071 translocate 3 [cytoplasm] → KLMA_50071 [endoplasmic reticulum] + KLMA_50071_sp [endoplasmic reticulum] | several | - | - | -
KLMA_50071_ERNG_NG_OSTC_complex ER N-glycosylation | 3 Glucose(3)Mannose(9)GlucoseNAc(2)-PP-dolichol [endoplasmic reticulum] + KLMA_50071 [endoplasmic reticulum] → 3 dolichyl phosphate[endoplasmic reticulum] + KLMA_50071_G3M9 [endoplasmic reticulum] | several | - | - | -
KLMA_50071_export sp to cytosol | KLMA_50071_sp [endoplasmic reticulum] → KLMA 50071 sp [cytoplasm] | several | - | - | -
KLMA 50071 M9 ERADM sec Sbh1p Sss1p Ssh1p Cdc48p Ubx2p Ufd1p Npl4p complex | 8 Ubiquitin for Transfer [cytoplasm] + KLMA_50071_M9_misf_G5 [endoplasmic reticulum] → 8 Ubiquitin [cytoplasm] + KLMA 50071 M9 misf G6 [cytoplasm] | several | - | - | -
KLMA 50071 M9 ERAD sec Dsk2p Rad23p Png1p Uba1p complex | KLMA 50071 M9 misf G6 [cytoplasm] → 6 N-acetyl-alpha-D-glucosamine 1-phosphate [cytoplasm] + 21 D-mannose [endoplasmic reticulum] + KLMA 50071 misfolding [cytoplasm] | several | - | - | -
KLMA 50071 M8 GNG G4 mature GLER COPI formation Arf1p Gea1p Gea2p Rer1p Erd2p Cop1p Sec26p Sec27p Sec21p Ret2p Sec28p Ret3p | 2 H2O [cytoplasm] + 2 GTP [cytoplasm] + KLMA 50071 M8 GNG G4 mature[Golgi] [Golgi] → 2 H+ [cytoplasm] + 2 phosphate [cytoplasm] + 2 GDP [cytoplasm] + KLMA 50071 M8 GNG G4 mature COPI G1 [cytoplasm] | several | - | - | -
KLMA 50071 M8 GNG G4 mature GLER COPI uncoating and fission Rer1p Ret2p Cop1p Sec27p Sec21p Bet1p | KLMA 50071 M8 GNG G4 mature COPI G1 [cytoplasm] → KLMA_50071_mature [endoplasmic reticulum] | several | - | - | -
KLMA_50071_M8_GNG_G4_mature_GLER3_final demand | KLMA_50071_mature [endoplasmic reticulum] → KLMA_50071_folding [endoplasmic reticulum membrane] | several | - | - | -
r_0917_complex_formation | KLMA_50071_folding [endoplasmic reticulum membrane] → r 0917 complex [cytoplasm] | several | - | - | -
r_0918_complex_formation | KLMA_50071_folding [endoplasmic reticulum membrane] → r 0918 complex [cytoplasm] | several | - | - | -
KLMA_50073_Post_translation_PSTA_sec_BIP_NEFS_complex | 8 ATP [cytoplasm] + 8 H2O [cytoplasm] + KLMA 50073 translocate 3 [cytoplasm] → 8 H+ [cytoplasm] + 8 ADP [cytoplasm] + 8 phosphate [cytoplasm] + KLMA_50073 [endoplasmic reticulum] | several | - | - | -
KLMA_50073_ERADM_sec_Sbh1p_Sss1p_Ssh1p_Cdc48p_Ubx2p_Ufd1p_Npl4p_complex | 8 Ubiquitin for Transfer [cytoplasm] + KLMA_50073_misf_G5 [endoplasmic reticulum] → 8 Ubiquitin [cytoplasm] + KLMA 50073 misf G6 [cytoplasm] | several | - | - | -
KLMA 50073 mature GLER COPI formation Arf1p Gea1p Gea2p Rer1p Erd2p Cop1p Sec26p Sec27p Sec21p Ret2p Sec28p Ret3p | 2 H2O [cytoplasm] + 2 GTP [cytoplasm] + KLMA 50073 mature[Golgi] [Golgi] → 2 H+ [cytoplasm] + 2 phosphate [cytoplasm] + 2 GDP [cytoplasm] + KLMA 50073 mature COPI G1 [cytoplasm] | several | - | - | -
KLMA 50073 mature GLER COPI uncoating and fission Rer1p Ret2p Cop1p Sec27p Sec21p Bet1p | KLMA 50073 mature COPI G1 [cytoplasm] → KLMA_50073_mature [endoplasmic reticulum] | several | - | - | -
KLMA_50073_mature_GLER3_final demand | KLMA_50073_mature [endoplasmic reticulum] → KLMA_50073_folding [endoplasmic reticulum membrane] | several | - | - | -
r_0398_complex_formation | KLMA_50073_folding [endoplasmic reticulum membrane] → r 0398 complex [cytoplasm] | several | - | - | -
KLMA_50087_Post_translation_PSTA_sec_BIP_NEFS_complex | 12 ATP [cytoplasm] + 12 H2O [cytoplasm] + KLMA 50087 translocate 3 [cytoplasm] → 12 H+ [cytoplasm] + 12 ADP [cytoplasm] + 12 phosphate [cytoplasm] + KLMA_50087 [endoplasmic reticulum] | several | - | - | -
KLMA_50087_ERADM_sec_Sbh1p_Sss1p_Ssh1p_Cdc48p_Ubx2p_Ufd1p_Npl4p_complex | 8 Ubiquitin for Transfer [cytoplasm] + KLMA_50087_misf_G5 [endoplasmic reticulum] → 8 Ubiquitin [cytoplasm] + KLMA 50087 misf G6 [cytoplasm] | several | - | - | -
KLMA 50087 mature GLER COPI formation Arf1p Gea1p Gea2p Rer1p Erd2p Cop1p Sec26p Sec27p Sec21p Ret2p Sec28p Ret3p | 2 H2O [cytoplasm] + 2 GTP [cytoplasm] + KLMA 50087 mature[Golgi] [Golgi] → 2 H+ [cytoplasm] + 2 phosphate [cytoplasm] + 2 GDP [cytoplasm] + KLMA 50087 mature COPI G1 [cytoplasm] | several | - | - | -
KLMA 50087 mature GLER COPI uncoating and fission Rer1p Ret2p Cop1p Sec27p Sec21p Bet1p | KLMA 50087 mature COPI G1 [cytoplasm] → KLMA_50087_mature [endoplasmic reticulum] | several | - | - | -
Importing KLMA_50095 into m | KLMA 50095 peptide [cytoplasm] → KLMA 50095 peptide [mitochondrion] | several | - | - | -
export KLMA_50095 subunit from m | KLMA 50095 subunit [mitochondrion] → KLMA 50095 subunit [cytoplasm] | several | - | - | -
Importing KLMA_50104 into m | KLMA 50104 peptide [cytoplasm] → KLMA 50104 peptide [mitochondrion] | several | - | - | -
export KLMA_50104 subunit from m | KLMA 50104 subunit [mitochondrion] → KLMA 50104 subunit [cytoplasm] | several | - | - | -
KLMA_50112_Post_translation_PSTA_sec_BIP_NEFS_complex | 3 ATP [cytoplasm] + 3 H2O [cytoplasm] + KLMA 50112 translocate 3 [cytoplasm] → 3 H+ [cytoplasm] + 3 ADP [cytoplasm] + 3 phosphate [cytoplasm] + KLMA_50112 [endoplasmic reticulum] | several | - | - | -
KLMA_50112_Survaliancecplx formation of misfoled protein_Yos9p_Hrd1p_Hrd3p | 8 Ubiquitin for Transfer [cytoplasm] + KLMA_50112_misf_G5 [endoplasmic reticulum] → 8 Ubiquitin [cytoplasm] + KLMA 50112 misf G6 [cytoplasm] | several | - | - | -
KLMA 50112 mature LDSV Arf1p Sec3p Sec5p Sec6p Sec8p Sec10p Sec15p Exo70p Exo84p Sec4p Chc1p Clc1p | H2O [cytoplasm] + GTP [cytoplasm] + KLMA 50112 mature[Golgi] [Golgi] → H+ [cytoplasm] + phosphate [cytoplasm] + GDP [cytoplasm] + KLMA_50112_folding [cell envelope] | several | - | - | -
r_1567_3_complex_formation | KLMA_50112_folding [cell envelope] → r 1567 3 complex [cytoplasm] | several | - | - | -
r_1627_3_complex_formation | KLMA_50112_folding [cell envelope] → r 1627 3 complex [cytoplasm] | several | - | - | -
r_1645_3_complex_formation | KLMA_50112_folding [cell envelope] → r 1645 3 complex [cytoplasm] | several | - | - | -
r_1652_3_complex_formation | KLMA_50112_folding [cell envelope] → r 1652 3 complex [cytoplasm] | several | - | - | -
r_1656_3_complex_formation | KLMA_50112_folding [cell envelope] → r 1656 3 complex [cytoplasm] | several | - | - | -
r_1680_3_complex_formation | KLMA_50112_folding [cell envelope] → r 1680 3 complex [cytoplasm] | several | - | - | -
KLMA_50118_Post_translation_PSTA_sec_BIP_NEFS_complex | 33 ATP [cytoplasm] + 33 H2O [cytoplasm] + KLMA 50118 translocate 3 [cytoplasm] → 33 H+ [cytoplasm] + 33 ADP [cytoplasm] + 33 phosphate [cytoplasm] + KLMA_50118 [endoplasmic reticulum] | several | - | - | -
KLMA_50118_Survaliancecplx formation of misfoled protein_Yos9p_Hrd1p_Hrd3p | 8 Ubiquitin for Transfer [cytoplasm] + KLMA_50118_misf_G5 [endoplasmic reticulum] → 8 Ubiquitin [cytoplasm] + KLMA 50118 misf G6 [cytoplasm] | several | - | - | -
KLMA 50118 mature LDSV Arf1p Sec3p Sec5p Sec6p Sec8p Sec10p Sec15p Exo70p Exo84p Sec4p Chc1p Clc1p | H2O [cytoplasm] + GTP [cytoplasm] + KLMA 50118 mature[Golgi] [Golgi] → H+ [cytoplasm] + phosphate [cytoplasm] + GDP [cytoplasm] + KLMA_50118_folding [cell envelope] | several | - | - | -
r_1222_2_complex_formation | KLMA_50118_folding [cell envelope] → r 1222 2 complex [cytoplasm] | several | - | - | -
r_1232_2_complex_formation | KLMA_50118_folding [cell envelope] → r 1232 2 complex [cytoplasm] | several | - | - | -
r_1234_2_complex_formation | KLMA_50118_folding [cell envelope] → r 1234 2 complex [cytoplasm] | several | - | - | -
r_1236_2_complex_formation | KLMA_50118_folding [cell envelope] → r 1236 2 complex [cytoplasm] | several | - | - | -
r_1240_2_complex_formation | KLMA_50118_folding [cell envelope] → r 1240 2 complex [cytoplasm] | several | - | - | -
r_1248_4_complex_formation | KLMA_50118_folding [cell envelope] → r 1248 4 complex [cytoplasm] | several | - | - | -
r_1260_4_complex_formation | KLMA_50118_folding [cell envelope] → r 1260 4 complex [cytoplasm] | several | - | - | -
r_1276_2_complex_formation | KLMA_50118_folding [cell envelope] → r 1276 2 complex [cytoplasm] | several | - | - | -
r_1277_2_complex_formation | KLMA_50118_folding [cell envelope] → r 1277 2 complex [cytoplasm] | several | - | - | -
r_1278_2_complex_formation | KLMA_50118_folding [cell envelope] → r 1278 2 complex [cytoplasm] | several | - | - | -
r_1288_2_complex_formation | KLMA_50118_folding [cell envelope] → r 1288 2 complex [cytoplasm] | several | - | - | -
r_1307_2_complex_formation | KLMA_50118_folding [cell envelope] → r 1307 2 complex [cytoplasm] | several | - | - | -
r_1308_2_complex_formation | KLMA_50118_folding [cell envelope] → r 1308 2 complex [cytoplasm] | several | - | - | -
KLMA_50121 Signal peptidase | H2O [cytoplasm] + KLMA 50121 translocate 3 [cytoplasm] → KLMA_50121 [endoplasmic reticulum] + KLMA_50121_sp [endoplasmic reticulum] | several | - | - | -
KLMA_50121_OG_EROG_Pmt2p_Pmt5p_Pmt1p_Pmt6p_Pmt4p_Pmt3p_complex ER O-glycosylation | dolichyl D-mannosyl phosphate [endoplasmic reticulum] + KLMA_50121 [endoplasmic reticulum] → dolichyl phosphate[endoplasmic reticulum] + KLMA_50121_OG_M1 [endoplasmic reticulum] | several | - | - | -
KLMA_50121_OG_M1_ERNG_NG_OSTC_complex ER N-glycosylation | 2 Glucose(3)Mannose(9)GlucoseNAc(2)-PP-dolichol [endoplasmic reticulum] + KLMA_50121_OG_M1 [endoplasmic reticulum] → 2 dolichyl phosphate[endoplasmic reticulum] + KLMA_50121_OG_M1_G3M9 [endoplasmic reticulum] | several | - | - | -
KLMA_50121_export sp to cytosol | KLMA_50121_sp [endoplasmic reticulum] → KLMA 50121 sp [cytoplasm] | several | - | - | -
KLMA_50121_OG_M1_M9_Survaliancecplx formation of misfoled protein_Yos9p_Hrd1p_Hrd3p | 8 Ubiquitin for Transfer [cytoplasm] + KLMA_50121_OG_M1_M9_misf_G5 [endoplasmic reticulum] → 8 Ubiquitin [cytoplasm] + KLMA 50121 OG M1 M9 misf G6 [cytoplasm] | several | - | - | -
KLMA 50121 OG M1 M9 ERAD sec Dsk2p Rad23p Png1p Uba1p complex | KLMA 50121 OG M1 M9 misf G6 [cytoplasm] → 4 N-acetyl-alpha-D-glucosamine 1-phosphate [cytoplasm] + 15 D-mannose [endoplasmic reticulum] + KLMA 50121 misfolding [cytoplasm] | several | - | - | -
KLMA 50121 OG M1 M8 GNG G4 GOG G2 mature LDSV Arf1p Sec3p Sec5p Sec6p Sec8p Sec10p Sec15p Exo70p Exo84p Sec4p Chc1p Clc1p | H2O [cytoplasm] + GTP [cytoplasm] + KLMA 50121 OG M1 M8 GNG G4 GOG G2 mature[Golgi] [Golgi] → H+ [cytoplasm] + phosphate [cytoplasm] + GDP [cytoplasm] + KLMA_50121_folding [cell envelope] | several | - | - | -
r_1310_7_fwd_complex_formation | KLMA_50121_folding [cell envelope] → r 1310 7 fwd complex [cytoplasm] | several | - | - | -
r_1310_7_rvs_complex_formation | KLMA_50121_folding [cell envelope] → r 1310 7 rvs complex [cytoplasm] | several | - | - | -
r_1360_7_fwd_complex_formation | KLMA_50121_folding [cell envelope] → r 1360 7 fwd complex [cytoplasm] | several | - | - | -
r_1360_7_rvs_complex_formation | KLMA_50121_folding [cell envelope] → r 1360 7 rvs complex [cytoplasm] | several | - | - | -
r_1478_16_fwd_complex_formation | KLMA_50121_folding [cell envelope] → r 1478 16 fwd complex [cytoplasm] | several | - | - | -
r_1478_16_rvs_complex_formation | KLMA_50121_folding [cell envelope] → r 1478 16 rvs complex [cytoplasm] | several | - | - | -
KLMA_50139_Post_translation_PSTA_sec_BIP_NEFS_complex | 15 ATP [cytoplasm] + 15 H2O [cytoplasm] + KLMA 50139 translocate 3 [cytoplasm] → 15 H+ [cytoplasm] + 15 ADP [cytoplasm] + 15 phosphate [cytoplasm] + KLMA_50139 [endoplasmic reticulum] | several | - | - | -
KLMA_50139_Survaliancecplx formation of misfoled protein_Yos9p_Hrd1p_Hrd3p | 8 Ubiquitin for Transfer [cytoplasm] + KLMA_50139_misf_G5 [endoplasmic reticulum] → 8 Ubiquitin [cytoplasm] + KLMA 50139 misf G6 [cytoplasm] | several | - | - | -
KLMA 50139 mature LDSV Arf1p Sec3p Sec5p Sec6p Sec8p Sec10p Sec15p Exo70p Exo84p Sec4p Chc1p Clc1p | H2O [cytoplasm] + GTP [cytoplasm] + KLMA 50139 mature[Golgi] [Golgi] → H+ [cytoplasm] + phosphate [cytoplasm] + GDP [cytoplasm] + KLMA_50139_folding [cell envelope] | several | - | - | -
r_1414_9_fwd_complex_formation | KLMA_50139_folding [cell envelope] → r 1414 9 fwd complex [cytoplasm] | several | - | - | -
r_1414_9_rvs_complex_formation | KLMA_50139_folding [cell envelope] → r 1414 9 rvs complex [cytoplasm] | several | - | - | -
r_1415_21_fwd_complex_formation | KLMA_50139_folding [cell envelope] → r 1415 21 fwd complex [cytoplasm] | several | - | - | -
r_1415_21_rvs_complex_formation | KLMA_50139_folding [cell envelope] → r 1415 21 rvs complex [cytoplasm] | several | - | - | -
r_1425_23_fwd_complex_formation | KLMA_50139_folding [cell envelope] → r 1425 23 fwd complex [cytoplasm] | several | - | - | -